AGORA2 Escherichia coli 180600: Thiamine metabolism
Organism: Escherichia coli 180600
15 reactions and 22 genes.

1. 4-amino-5-hydroxymethyl-2-methylpyrimidine synthetase
   5-amino-1-(5-phospho-D-ribosyl)imidazole + H2O => 4-Amino-5-hydroxymethyl-2-methylpyrimidine + glycolaldehyde + 0.5 O2 + phosphate  (cytosol)
   Genes: EC180600_RS23285
   MetaNetX MNXR80464

2. hydroxymethylpyrimidine kinase (ATP), EC 2.7.1.49
   4-Amino-5-hydroxymethyl-2-methylpyrimidine + ATP => 4-Amino-2-methyl-5-phosphomethylpyrimidine + ADP + H+  (cytosol)
   Genes: EC180600_RS12920
   MetaNetX MNXR2985

3. phosphomethylpyrimidine kinase, EC 2.7.4.7
   4-Amino-2-methyl-5-phosphomethylpyrimidine + ATP => 2-Methyl-4-amino-5-hydroxymethylpyrimidine diphosphate + ADP  (cytosol)
   Genes: 1116105.3.2529_18.peg
   MetaNetX MNXR69768

4. thiamine-phosphate diphosphorylase, EC 2.5.1.3
   2-Methyl-4-amino-5-hydroxymethylpyrimidine diphosphate + 4-Methyl-5-(2-phosphoethyl)-thiazole + H+ => Diphosphate + Thiamin monophosphate  (cytosol)
   Genes: EC180600_RS23280
   MetaNetX MNXR55960

5. Thiamin Phosphatase, EC 3.1.3.1, 3.1.3.100, 3.1.3.2
   H2O + Thiamin monophosphate => phosphate + Thiamin  (cytosol)
   KEGG R02135; MetaNetX MNXR104823

6. thiamine kinase, EC 2.7.1.89
   ATP + Thiamin => ADP + H+ + Thiamin monophosphate  (cytosol)
   Genes: WP_001116566.1 or EC180600_RS07885

7. thiamine-phosphate kinase, EC 2.7.4.16
   ATP + Thiamin monophosphate => ADP + Thiamine diphosphate  (cytosol)
   Genes: WP_000742089.1 or EC180600_RS03825

8. Thiamine-phosphate diphosphorylase
   2-Methyl-4-amino-5-hydroxymethylpyrimidine diphosphate + 4-Methyl-5-[2-(phosphonooxy)ethyl]-1,3-thiazole-2-carboxylate + 2 H+ <=> CO2 + Diphosphate + Thiamin monophosphate  (cytosol)
   Genes: 1116105.3.4585_5.peg

9. thiaminase, EC 3.5.99.2
   H2O + Thiamin => 4-Amino-5-hydroxymethyl-2-methylpyrimidine + 4-Methyl-5-(2-hydroxyethyl)-thiazole + H+  (cytosol)
   Genes: WP_001740801.1 or EC180600_RS05035 or WP_001237072.1
   MetaNetX MNXR5106

10. hydroxyethylthiazole kinase, EC 2.7.1.50
   4-Methyl-5-(2-hydroxyethyl)-thiazole + ATP => 4-Methyl-5-(2-phosphoethyl)-thiazole + ADP + H+  (cytosol)
   Genes: EC180600_RS12925 or WP_001195588.1
   MetaNetX MNXR2946

11. 4-amino-2-methyl-5-phosphomethylpyrimidine synthetase
   5-amino-1-(5-phospho-D-ribosyl)imidazole + H2O + NAD+ => 4-Amino-2-methyl-5-phosphomethylpyrimidine + 2 Formate + 3 H+ + NADH  (cytosol)
   MetaNetX MNXR68362

12. 4-amino-2-methyl-5-phosphomethylpyrimidine synthetase
   5-amino-1-(5-phospho-D-ribosyl)imidazole + S-Adenosyl-L-methionine => 4-Amino-2-methyl-5-phosphomethylpyrimidine + carbon monoxide + 5-Deoxyadenosine + Formate + 2 H+ + L-methionine  (cytosol)
   Genes: 1116105.3.4586_16.peg

13. tRNA uracil 4-sulfurtransferase
   Adenylyl-[ThiS protein] + S-sulfanylcysteine-[IscS protein] + NADPH <=> AMP + HS-[IscS protein] + NADP+ + Thiocarboxy-[ThiS protein]  (cytosol)
   Genes: 1116105.3.755_21.peg

14. Thiazole synthase
   1-deoxy-D-xylulose 5-phosphate + Iminoglycine + Thiocarboxy-[ThiS protein] <=> 2-[(2R,5Z)-2-Carboxy-4-methylthiazol-5(2H)-ylidene]ethyl phosphate + 2 H2O + H+ + [ThiS protein]  (cytosol)
   Genes: 1116105.3.4582.peg

15. thiazole phosphate synthesis
   ATP + L-cysteine + 1-deoxy-D-xylulose 5-phosphate + L-tyrosine => 4-Hydroxy-benzyl alcohol + 4-Methyl-5-(2-phosphoethyl)-thiazole + L-alanine + AMP + CO2 + H2O + H+ + Diphosphate  (cytosol)
   Genes: EC180600_RS23275 and WP_000144602.1 and unknown genes and EC180600_RS23265 and (WP_001166230.1 or EC180600_RS23270)
   MetaNetX MNXR69971